Generated by homology with MetaCyc database (JunGeng/Microbiota-D3): trans, trans-farnesyl diphosphate biosynthesis
Organism: Methanosphaera stadtmanae DSM 3091
3 reactions and 2 genes.

- isopentenyl diphosphate ⇌ dimethylallyl diphosphate in the system. isopentenyl-diphosphate Delta-isomerase;isopentenyl-diphosphate delta-isomerase;isopentenyl diphosphate isomerase;isopentenyl pyrophosphate isomerase;IPP isomerase (EC 5.3.3.2), encoded by fni.
- dimethylallyl diphosphate + isopentenyl diphosphate → geranyl diphosphate + diphosphate in the system. geranyl pyrophosphate synthase;dimethylallyltransferase;geranylpyrophosphate synthase;geranyl diphosphate synthase;dimethylallyltranstransferase (EC 2.5.1.1), encoded by WP_143740883.1.
- isopentenyl diphosphate + geranyl diphosphate → (2E,6E)-farnesyl diphosphate + diphosphate in the system. farnesyl diphosphate synthase;omega,E,E-farnesyl diphosphate synthase;farnesyl pyrophosphate synthase (EC 2.5.1.10), encoded by WP_143740883.1.